Glycine and Serine Metabolism in an organism or community that the file does not name
Subsystem of E. coli iJR904 (bioasp/meneco-pp), a genome-scale metabolic model of an organism or community that the file does not name. It holds 10 reactions.
The model file names no subsystems; reactions are grouped by the subsystem or pathway that their identifiers have in BiGG, VMH, KEGG or MetaCyc, so a group may be only a fragment of its pathway.

1. D-serine dehydrogenase
   Nicotinamide adenine dinucleotide phosphate + ser-D ⇌ H+ + Nicotinamide adenine dinucleotide phosphate - reduced + 2-Aminomalonate semialdehyde  (cytosol)

2. L-serine dehydrogenase, EC 1.1.1.276
   Nicotinamide adenine dinucleotide phosphate + ser-L ⇌ H+ + Nicotinamide adenine dinucleotide phosphate - reduced + 2-Aminomalonate semialdehyde  (cytosol)

3. Glycine C-acetyltransferase, EC 2.3.1.29, 2.3.1.37
   Acetyl-CoA + Glycine ⇌ L-2-Amino-3-oxobutanoate + Coenzyme A  (cytosol)

4. N-methyltryptophan oxidase, EC 1.5.3.2
   N-Methyltryptophan + H2O + O2 → trp-L + Hydrogen peroxide + Formaldehyde  (cytosol)

5. Phosphoglycerate dehydrogenase, EC 1.1.1.95
   3-Phospho-D-glycerate + Nicotinamide adenine dinucleotide → H+ + 3-Phosphohydroxypyruvate + Nicotinamide adenine dinucleotide - reduced  (cytosol)

6. Phosphoserine transaminase, EC 2.6.1.52
   3-Phosphohydroxypyruvate + glu-L → 2-Oxoglutarate + pser-L  (cytosol)

7. Phosphoserine phosphatase (L-serine), EC 3.1.3.3
   H2O + pser-L → ser-L + Phosphate  (cytosol)

8. Phospho-L-serine phosphatase (periplasmic), EC 3.1.3.3
   H2O + pser-L → Phosphate + ser-L  (periplasm)

9. D-serine deaminase, EC 4.3.1.18
   ser-D → Pyruvate + Ammonium  (cytosol)

10. L-threonine dehydrogenase, EC 1.1.1.103
   Nicotinamide adenine dinucleotide + thr-L → L-2-Amino-3-oxobutanoate + H+ + Nicotinamide adenine dinucleotide - reduced  (cytosol)